Benzoate degradation in Rickettsia prowazekii str. Madrid E
Subsystem of 272947.5 (emmamglass/PATHGENN), a genome-scale metabolic model of Rickettsia prowazekii str. Madrid E. It holds 3 reactions and 3 genes.
The model file names no subsystems; reactions are grouped by the subsystem or pathway that their identifiers have in BiGG, VMH, KEGG or MetaCyc, so a group may be only a fragment of its pathway.
Identifiers like rot:FIV09_13230 are KEGG genes, often of other species, which seem to stand in for this genome's matching genes.

reaction | equation | compartment | EC | gene rule | PMID
4-Carboxymethylbut-3-en-4-olide enol-lactonohydrolase | 3-oxoadipate-enol-lactone + H2O ⇌ 3-Oxoadipate + H+ | cytosol | 3.1.1.24 | rot:FIV09_13230 | -
Protocatechuate:oxygen 3,4-oxidoreductase (decyclizing) | Protocatechuate + O2 → 3-Carboxy-cis,cis-muconate + 2 H+ | cytosol | 1.13.11.3 | rpo:MA1_01920 | -
3-hydroxypimeloyl-CoA:NAD+ oxidoreductase | 3-Hydroxypimelyl-CoA + NAD ⇌ 3-Ketopimelyl-CoA + NADH + H+ | cytosol | 1.1.1.259 | rpr:RP560 | -

Genes: rot:FIV09_13230, rpo:MA1_01920, rpr:RP560